One subsystem of 2702.169 (emmamglass/Gardnerella_Pangenome), a genome-scale metabolic model of Gardnerella vaginalis: 5 reactions and 5 genes.
The model file names no subsystems; reactions are grouped by the subsystem or pathway that their identifiers have in BiGG, VMH, KEGG or MetaCyc, so a group may be only a fragment of its pathway.
The model names genes by KEGG entries, such as gvh:HMPREF9231_0240. These are probably homologs, not this organism's own genes.

1. 3,4-Dihydroxyphenylglycolaldehyde Reductase, EC 1.1.1.1
   3,4-Dihydroxymandelaldehyde + NADH + H+ ⇌ 3,4-Dihydroxyphenylethyleneglycol + NAD  (cytosol)
   Genes: gvh:HMPREF9231_0240 or gvg:HMPREF0421_20841

2. 3,4-Dihydroxy-L-Phenylalanine:Oxygen 4,5-Oxidoreductase (Recyclizing), EC 1.13.11.-, 1.13.11.29
   O2 + L-Dopa → 4-(L-Alanin-3-yl)-2-hydroxy-cis,cis-muconate 6-semialdehyde + H+  (cytosol)
   Genes: mtv:RVBD_0781

3. 5-Oxopent-3-ene-1,2,5-tricarboxylate carboxy-lyase, EC 4.1.1.68
   5-Carboxy-2-oxohept-3-enedioate + H+ → 2-Hydroxyhepta-2,4-dienedioate + CO2  (cytosol)
   Genes: aad:TC41_0457

4. rxn02885, EC 5.3.2.M1, 5.3.3.-
   2-Oxohept-3-enedioate ⇌ 2-Hydroxyhepta-2,4-dienedioate  (cytosol)
   Genes: aad:TC41_0457

5. 3-(4-Hydroxyphenyl)pyruvate keto-enol-isomerase, EC 5.3.2.1
   p-hydroxyphenylpyruvate → 4-Hydroxy-enol-phenylpyruvate  (cytosol)
   Genes: nop:Nos7524_1812

Subsystem: Tyrosine metabolism